ABC transporters in an organism or community that the file does not name
Subsystem of The Consensus Genome-Scale Metabolic Model of Yeast (SysBioChalmers/MESBcourse), a genome-scale metabolic model of an organism or community that the file does not name. It holds 10 reactions and 2 genes.

1. fatty acyl-CoA transport via ABC system (C12:0) (r_2219)
   ATP [cytoplasm] + H2O [cytoplasm] + lauroyl-CoA [cytoplasm] → ADP [cytoplasm] + H+ [cytoplasm] + lauroyl-CoA [peroxisome] + phosphate [cytoplasm]
   Genes: COBRAProtein550 [PXA2] and COBRAProtein861 [PXA1]
   Evidence: PMID 17010456

2. fatty acyl-CoA transport via ABC system (C14:0) (r_2220)
   ATP [cytoplasm] + H2O [cytoplasm] + myristoyl-CoA [cytoplasm] → ADP [cytoplasm] + H+ [cytoplasm] + myristoyl-CoA [peroxisome] + phosphate [cytoplasm]
   Genes: COBRAProtein550 [PXA2] and COBRAProtein861 [PXA1]
   Evidence: PMID 17010456

3. fatty acyl-CoA transport via ABC system (C16:0) (r_2221)
   ATP [cytoplasm] + H2O [cytoplasm] + palmitoyl-CoA [cytoplasm] → ADP [cytoplasm] + H+ [cytoplasm] + palmitoyl-CoA [peroxisome] + phosphate [cytoplasm]
   Genes: COBRAProtein550 [PXA2] and COBRAProtein861 [PXA1]
   Evidence: PMID 17010456

4. fatty acyl-CoA transport via ABC system (C16:1) (r_2222)
   ATP [cytoplasm] + H2O [cytoplasm] + palmitoleoyl-CoA(4-) [cytoplasm] → ADP [cytoplasm] + H+ [cytoplasm] + phosphate [cytoplasm] + palmitoleoyl-CoA(4-) [peroxisome]
   Genes: COBRAProtein550 [PXA2] and COBRAProtein861 [PXA1]
   Evidence: PMID 17010456

5. fatty acyl-CoA transport via ABC system (C18:0) (r_2223)
   ATP [cytoplasm] + H2O [cytoplasm] + stearoyl-CoA [cytoplasm] → ADP [cytoplasm] + H+ [cytoplasm] + phosphate [cytoplasm] + stearoyl-CoA [peroxisome]
   Genes: COBRAProtein550 [PXA2] and COBRAProtein861 [PXA1]
   Evidence: PMID 17010456

6. fatty acyl-CoA transport via ABC system (C18:1) (r_2224)
   ATP [cytoplasm] + H2O [cytoplasm] + oleoyl-CoA [cytoplasm] → ADP [cytoplasm] + H+ [cytoplasm] + oleoyl-CoA [peroxisome] + phosphate [cytoplasm]
   Genes: COBRAProtein550 [PXA2] and COBRAProtein861 [PXA1]
   Evidence: PMID 17010456

7. fatty acyl-CoA transport via ABC system (C20:0) (r_2225)
   ATP [cytoplasm] + H2O [cytoplasm] + icosanoyl-CoA [cytoplasm] → ADP [cytoplasm] + H+ [cytoplasm] + phosphate [cytoplasm] + icosanoyl-CoA [peroxisome]
   Genes: COBRAProtein550 [PXA2] and COBRAProtein861 [PXA1]
   Evidence: PMID 17010456

8. fatty acyl-CoA transport via ABC system (C22:0) (r_2226)
   ATP [cytoplasm] + H2O [cytoplasm] + docosanoyl-CoA [cytoplasm] → ADP [cytoplasm] + H+ [cytoplasm] + phosphate [cytoplasm] + docosanoyl-CoA [peroxisome]
   Genes: COBRAProtein550 [PXA2] and COBRAProtein861 [PXA1]
   Evidence: PMID 17010456

9. fatty acyl-CoA transport via ABC system (C24:0) (r_2227)
   ATP [cytoplasm] + H2O [cytoplasm] + tetracosanoyl-CoA [cytoplasm] → ADP [cytoplasm] + H+ [cytoplasm] + phosphate [cytoplasm] + tetracosanoyl-CoA [peroxisome]
   Genes: COBRAProtein550 [PXA2] and COBRAProtein861 [PXA1]
   Evidence: PMID 17010456

10. fatty acyl-CoA transport via ABC system (C26:0) (r_2228)
   ATP [cytoplasm] + H2O [cytoplasm] + hexacosanoyl-CoA [cytoplasm] → ADP [cytoplasm] + H+ [cytoplasm] + hexacosanoyl-CoA [peroxisome] + phosphate [cytoplasm]
   Genes: COBRAProtein550 [PXA2] and COBRAProtein861 [PXA1]
   Evidence: PMID 17010456

Genes: COBRAProtein550, COBRAProtein861